119856.8 (emmamglass/Bacterial_Pathogens_GENRE_Database): Phenylalanine metabolism
Organism: Francisella tularensis subsp. tularensis
9 reactions and 16 genes.
The model file names no subsystems; reactions are grouped by the subsystem or pathway that their identifiers have in BiGG, VMH, KEGG or MetaCyc, so a group may be only a fragment of its pathway.
Gene identifiers with a prefix, such as bapi:BBC0122_000750, appear to be sequence matches in KEGG and can belong to other species.

reaction | equation | compartment | EC | gene rule | PMID
N-Benzoylglycine amidohydrolase | Hippurate + H2O <=> Benzoate + Glycine | cytosol | 3.5.1.32 | bapi:BBC0122_000750 or hhm:BN341_11590 | -
Caffeoyl-CoA O-methyltransferase | Caffeoyl-CoA + S-Adenosyl-L-methionine <=> Feruloyl-CoA + S-Adenosyl-homocysteine + H+ | cytosol | 2.1.1.104 | frt:F7308_1931 or ftd:AS84_1460 or ftx:AW25_240 | -
Phenylalanine Transaminase | L-Glutamate + Phenylpyruvate <=> 2-Oxoglutarate + L-Phenylalanine | cytosol | 2.6.1.1, 2.6.1.5, 2.6.1.57 | ftd:AS84_1367 or mdv:C5Q96_00430 or ftw:FTW_1295 or ftd:AS84_762 | -
L-Phenylalanine:Oxygen Oxidoreductase (Decarboxylating) | O2 + L-Phenylalanine => H2O + CO2 + 2-Phenylacetamide | cytosol | 1.11.1.21, 1.11.1.7, 1.13.12.9 | ftd:AS84_42 | -
2-phenylacetamide amidohydrolase | 2-Phenylacetamide + H2O + H+ <=> PACT + NH3 | cytosol | 3.5.1.4 | vei:Veis_0353 or lagg:B0E33_10030 | -
Phenylacetyl-Coa:Oxygen Oxidoreductase (1,2-Epoxidizing) | Phenylacetyl-CoA + NADPH + O2 + H+ => 2-(1,2-Epoxy-1,2-dihydrophenyl)acetyl-CoA + H2O + NADP | cytosol | 1.14.13.149 | bcoh:BC6307_11075 | -
Succinyl-CoA:acetyl-CoA C-acyltransferase | Acetyl-CoA + Succinyl-CoA <=> 3-Oxoadipyl-CoA + CoA | cytosol | 2.3.1.-, 2.3.1.16, 2.3.1.174 | ftd:AS84_1066 | -
2,3-Dehydroadipyl-Coa Hydratase | (3S)-3-Hydroxyadipyl-CoA <=> 5-Carboxy-2-pentenoyl-CoA + H2O | cytosol | 4.2.1.17 | dex:HWD60_13890 | -
Phenylglyoxylate:Nad+ Oxidoreductase (Coa Benzoylating) | Benzoylformate + NAD + CoA <=> NADH + CO2 + Benzoyl-CoA | cytosol | 1.2.1.58 | tak:Tharo_1291 | -

Genes: bapi:BBC0122_000750, hhm:BN341_11590, vei:Veis_0353, lagg:B0E33_10030, frt:F7308_1931, ftd:AS84_1460, ftx:AW25_240, ftd:AS84_1367, mdv:C5Q96_00430, ftw:FTW_1295, ftd:AS84_762, bcoh:BC6307_11075, ftd:AS84_42, ftd:AS84_1066, dex:HWD60_13890, tak:Tharo_1291